Shewanella_baltica_S32_bc27_testmultiplegenomes (TheMEMOLab/SalmonMicrobialGenomeAtlas_SMGA): Nucleotide interconversion
Organism: Shewanella baltica
86 reactions and 56 genes.

1. 2,3-Cyclic UMP 3-nucleotidohydrolase (23PDE2)
   2,3-cyclic UMP(1-) + H2O → 3-UMP(2-) + H+  (cytosol)
   Genes: Shewanella_baltica_S32_bc27__testmultiplegenomes.RAST.CDS.2765

2. 2,3-Cyclic CMP 3-nucleotidohydrolase (23PDE4)
   2,3-Cyclic CMP + H2O → 3-cmp + H+  (cytosol)
   Genes: Shewanella_baltica_S32_bc27__testmultiplegenomes.RAST.CDS.2765

3. 2,3-Cyclic AMP 3-nucleotidohydrolase (23PDE7)
   2,3-Cyclic AMP + H2O → 3-AMP(2-) + H+  (cytosol)
   Genes: Shewanella_baltica_S32_bc27__testmultiplegenomes.RAST.CDS.2765

4. 2,3-Cyclic GMP 3-nucleotidohydrolase (23PDE9)
   2,3-Cyclic GMP + H2O → 3-GMP + H+  (cytosol)
   Genes: Shewanella_baltica_S32_bc27__testmultiplegenomes.RAST.CDS.2765

5. Adenylate Kinase (ADK1), EC 2.7.4.3
   AMP + ATP ⇌ 2 ADP  (cytosol)
   Genes: Shewanella_baltica_S32_bc27__testmultiplegenomes.RAST.CDS.2651

6. Adenylate Cyclase (ADNCYC), EC 4.6.1.1
   ATP → 3,5-cyclic AMP(1-) + Diphosphate  (cytosol)
   Genes: Shewanella_baltica_S32_bc27__testmultiplegenomes.RAST.CDS.860 or Shewanella_baltica_S32_bc27__testmultiplegenomes.RAST.CDS.4068 or Shewanella_baltica_S32_bc27__testmultiplegenomes.RAST.CDS.1222

7. 3, 5-Cyclic-Nucleotide Phosphodiesterase (PDE1), EC 3.1.4.17, 3.1.4.53
   3,5-cyclic AMP(1-) + H2O → AMP + H+  (cytosol)
   Genes: Shewanella_baltica_S32_bc27__testmultiplegenomes.RAST.CDS.765

8. ADPribose Diphosphatase (ADPRDP), EC 3.6.1.13
   ADPribose + H2O → AMP + 2 H+ + alpha-D-Ribose 5-phosphate  (cytosol)
   Genes: Shewanella_baltica_S32_bc27__testmultiplegenomes.RAST.CDS.763

9. Ap4A hydrolase (AP4AH), EC 3.6.1.41
   P(1),P(4)-bis(5-adenosyl) tetraphosphate(4-) + H2O → 2 ADP + 2 H+  (cytosol)
   Genes: Shewanella_baltica_S32_bc27__testmultiplegenomes.RAST.CDS.1041

10. 3, 5-Bisphosphate Nucleotidase (BPNT), EC 3.1.3.7, 3.1.3.97
   H2O + adenosine 3,5-bismonophosphate(4-) → AMP + phosphate  (cytosol)
   Genes: Shewanella_baltica_S32_bc27__testmultiplegenomes.RAST.CDS.1495 or Shewanella_baltica_S32_bc27__testmultiplegenomes.RAST.CDS.182

11. CMP nucleosidase (CMPN), EC 3.2.2.10
   CMP + H2O → cytosine + alpha-D-Ribose 5-phosphate  (cytosol)
   Genes: Shewanella_baltica_S32_bc27__testmultiplegenomes.RAST.CDS.3195

12. Cytidine hydrolase (CYTDH), EC 3.2.2.3, 3.2.2.8
   Cytidine + H2O → cytosine + D-ribose  (cytosol)
   Genes: Shewanella_baltica_S32_bc27__testmultiplegenomes.RAST.CDS.723

13. ATPcytidine 5-Phosphotransferase (CYTDK1), EC 2.7.1.213, 2.7.1.48
   ATP + Cytidine → ADP + CMP + H+  (cytosol)
   Genes: Shewanella_baltica_S32_bc27__testmultiplegenomes.RAST.CDS.2561

14. cytidine kinase (GTP) (CYTDK2), EC 2.7.1.213, 2.7.1.48
   Cytidine + GTP → CMP + GDP + H+  (cytosol)
   Genes: Shewanella_baltica_S32_bc27__testmultiplegenomes.RAST.CDS.2561

15. Cytidylate Kinase (CMP) (CYTK1), EC 2.7.4.14, 2.7.4.25
   ATP + CMP ⇌ ADP + CDP  (cytosol)
   Genes: Shewanella_baltica_S32_bc27__testmultiplegenomes.RAST.CDS.2373

16. CDP diphosphohydrolase, irreversible (CDPDPHi)
   CDP + H2O → CMP + H+ + phosphate  (cytosol)
   Genes: Shewanella_baltica_S32_bc27__testmultiplegenomes.RAST.CDS.47

17. Nucleoside-Diphosphate Kinase (ATP:CDP) (NDPK3), EC 2.7.4.6
   ATP + CDP ⇌ ADP + CTP  (cytosol)
   Genes: Shewanella_baltica_S32_bc27__testmultiplegenomes.RAST.CDS.2481

18. dCTP deaminase (DCTPD2), EC 3.5.4.13
   CTP + H2O + H+ → Ammonium + UTP  (cytosol)
   Genes: Shewanella_baltica_S32_bc27__testmultiplegenomes.RAST.CDS.2560

19. CTP Synthase (NH3) (CTPS1), EC 6.3.4.2
   ATP + Ammonium + UTP → ADP + CTP + 2 H+ + phosphate  (cytosol)
   Genes: Shewanella_baltica_S32_bc27__testmultiplegenomes.RAST.CDS.3322

20. Nucleoside triphosphate pyrophosphorylase (ctp) (NTPP4), EC 3.6.1.65, 3.6.1.8, 3.6.1.9
   CTP + H2O → CMP + H+ + Diphosphate  (cytosol)
   Genes: Shewanella_baltica_S32_bc27__testmultiplegenomes.RAST.CDS.3323

21. ribonucleoside-triphosphate reductase (CTP) (RNTR3), EC 1.17.4.2
   CTP + Reduced thioredoxin → dCTP + H2O + Oxidized thioredoxin  (cytosol)
   Genes: Shewanella_baltica_S32_bc27__testmultiplegenomes.RAST.CDS.1691

22. dCTP deaminase (DCTPD), EC 3.5.4.13
   dCTP + H2O + H+ → dUTP + Ammonium  (cytosol)
   Genes: Shewanella_baltica_S32_bc27__testmultiplegenomes.RAST.CDS.2560

23. Nucleoside-Diphosphate Kinase (ATP:dUDP) (NDPK6), EC 2.7.4.6
   ATP + dUDP ⇌ ADP + dUTP  (cytosol)
   Genes: Shewanella_baltica_S32_bc27__testmultiplegenomes.RAST.CDS.2481

24. Nucleoside-Diphosphate Kinase (ATP:dCDP) (NDPK7), EC 2.7.4.6
   ATP + dCDP ⇌ ADP + dCTP  (cytosol)
   Genes: Shewanella_baltica_S32_bc27__testmultiplegenomes.RAST.CDS.2481

25. UTPcytidine 5-phosphotransferase (CYTDK4)
   Cytidine + UTP → CMP + H+ + UDP  (cytosol)
   Genes: Shewanella_baltica_S32_bc27__testmultiplegenomes.RAST.CDS.2561

26. Nucleoside-Diphosphate Kinase (ATP:UDP) (NDPK2), EC 2.7.4.6
   ATP + UDP ⇌ ADP + UTP  (cytosol)
   Genes: Shewanella_baltica_S32_bc27__testmultiplegenomes.RAST.CDS.2481

27. Nucleoside triphosphate pyrophosphorylase (utp) (NTPP8), EC 3.6.1.8, 3.6.1.9
   H2O + UTP → H+ + Diphosphate + UMP  (cytosol)
   Genes: Shewanella_baltica_S32_bc27__testmultiplegenomes.RAST.CDS.3323

28. UMP Kinase (UMPK), EC 2.7.4.14, 2.7.4.22, 2.7.4.4
   ATP + UMP ⇌ ADP + UDP  (cytosol)
   Genes: Shewanella_baltica_S32_bc27__testmultiplegenomes.RAST.CDS.1473

29. ribonucleoside-triphosphate reductase (UTP) (RNTR4), EC 1.17.4.2
   Reduced thioredoxin + UTP → dUTP + H2O + Oxidized thioredoxin  (cytosol)
   Genes: Shewanella_baltica_S32_bc27__testmultiplegenomes.RAST.CDS.1691

30. Ribonucleoside-Diphosphate Reductase (CDP) (RNDR3), EC 1.17.4.1
   CDP + Reduced thioredoxin → dCDP + H2O + Oxidized thioredoxin  (cytosol)
   Genes: Shewanella_baltica_S32_bc27__testmultiplegenomes.RAST.CDS.2386 or Shewanella_baltica_S32_bc27__testmultiplegenomes.RAST.CDS.2385

31. Cytidylate Kinase (dCMP) (CYTK2), EC 2.7.4.13, 2.7.4.14, 2.7.4.25
   ATP + dCMP ⇌ ADP + dCDP  (cytosol)
   Genes: Shewanella_baltica_S32_bc27__testmultiplegenomes.RAST.CDS.2373

32. ribonucleoside-diphosphate reductase (CDP) (glutaredoxin) (RNDR3b)
   CDP + glutaredoxin (reduced) → dCDP + glutaredoxin (oxidized) + H2O  (cytosol)
   Genes: Shewanella_baltica_S32_bc27__testmultiplegenomes.RAST.CDS.1776

33. Deoxyuridine Kinase (ATP:Deoxyuridine) (DURIK1), EC 2.7.1.145, 2.7.1.21
   ATP + Deoxyuridine → ADP + dUMP + H+  (cytosol)
   Genes: Shewanella_baltica_S32_bc27__testmultiplegenomes.RAST.CDS.3024

34. Thymidylate Synthase (TMDS), EC 2.1.1.45
   dUMP + 5,10-Methylenetetrahydrofolate → 7,8-Dihydrofolate + dTMP  (cytosol)
   Genes: Shewanella_baltica_S32_bc27__testmultiplegenomes.RAST.CDS.1228

35. DTMP Kinase (DTMPK), EC 2.7.4.12, 2.7.4.13, 2.7.4.9
   ATP + dTMP → ADP + dTDP  (cytosol)
   Genes: Shewanella_baltica_S32_bc27__testmultiplegenomes.RAST.CDS.2557

36. Nucleoside-Diphosphate Kinase (ATP:dTDP) (NDPK4), EC 2.7.4.6
   ATP + dTDP ⇌ ADP + dTTP  (cytosol)
   Genes: Shewanella_baltica_S32_bc27__testmultiplegenomes.RAST.CDS.2481

37. Nucleoside triphosphate pyrophosphorylase (dttp) (NTPP7), EC 3.6.1.19, 3.6.1.9
   dTTP + H2O → dTMP + H+ + Diphosphate  (cytosol)
   Genes: Shewanella_baltica_S32_bc27__testmultiplegenomes.RAST.CDS.3323

38. ATP:dUMP Phosphotransferase (URIDK3)
   ATP + dUMP ⇌ ADP + dUDP  (cytosol)
   Genes: Shewanella_baltica_S32_bc27__testmultiplegenomes.RAST.CDS.2557

39. Deoxyuridine Phosphorylase (DURIPP), EC 2.4.2.1, 2.4.2.2, 2.4.2.3
   Deoxyuridine + phosphate ⇌ 2-Deoxy-D-ribose 1-phosphate + uracil  (cytosol)
   Genes: Shewanella_baltica_S32_bc27__testmultiplegenomes.RAST.CDS.3412

40. Gp4G hydrolase (GP4GH)
   P1,P4-Bis(5-guanosyl) tetraphosphate + H2O → 2 GDP + 2 H+  (cytosol)
   Genes: Shewanella_baltica_S32_bc27__testmultiplegenomes.RAST.CDS.1041

41. guanosine-5-triphosphate,3-diphosphate diphosphatase (GTPDPDP), EC 3.6.1.11, 3.6.1.40
   Guanosine 3-diphosphate 5-triphosphate + H2O → H+ + phosphate + Guanosine 3,5-bis(diphosphate)  (cytosol)
   Genes: Shewanella_baltica_S32_bc27__testmultiplegenomes.RAST.CDS.4042

42. guanosine-3,5-bis(diphosphate) 3-diphosphatase (PPGPPDP), EC 3.1.7.2
   H2O + Guanosine 3,5-bis(diphosphate) → GDP + Diphosphate  (cytosol)
   Genes: Shewanella_baltica_S32_bc27__testmultiplegenomes.RAST.CDS.374

43. UDP diphosphohydrolase, irreversible (NDP7i)
   H2O + UDP → H+ + phosphate + UMP  (cytosol)
   Genes: Shewanella_baltica_S32_bc27__testmultiplegenomes.RAST.CDS.47

44. Nucleoside-Diphosphate Kinase (ATP:GDP) (NDPK1), EC 2.7.4.6
   ATP + GDP ⇌ ADP + GTP  (cytosol)
   Genes: Shewanella_baltica_S32_bc27__testmultiplegenomes.RAST.CDS.2481

45. Nucleoside-Diphosphate Kinase (ATP:DIDP) (NDPK10), EC 2.7.4.6
   ATP + dIDP ⇌ ADP + dITP(4-)  (cytosol)
   Genes: Shewanella_baltica_S32_bc27__testmultiplegenomes.RAST.CDS.2481

46. Nucleoside Triphosphate Pyrophosphorylase (dITP) (NTPP10), EC 3.6.1.-, 3.6.1.66
   dITP(4-) + H2O → 2-deoxyinosine 5-phosphate(2-) + H+ + Diphosphate  (cytosol)
   Genes: Shewanella_baltica_S32_bc27__testmultiplegenomes.RAST.CDS.1348

47. 5-Nucleotidase (dAMP) (NTD6), EC 3.1.3.5, 3.1.3.89
   dAMP(2-) + H2O → 2-deoxyadenosine + phosphate  (cytosol)
   Genes: (Shewanella_baltica_S32_bc27__testmultiplegenomes.RAST.CDS.2283 or Shewanella_baltica_S32_bc27__testmultiplegenomes.RAST.CDS.1387 or Shewanella_baltica_S32_bc27__testmultiplegenomes.RAST.CDS.2697) or Shewanella_baltica_S32_bc27__testmultiplegenomes.RAST.CDS.3316 or (Shewanella_baltica_S32_bc27__testmultiplegenomes.RAST.CDS.3316 or Shewanella_baltica_S32_bc27__testmultiplegenomes.RAST.CDS.1863 or Shewanella_baltica_S32_bc27__testmultiplegenomes.RAST.CDS.1864)

48. Deoxyadenosine Deaminase (DADA), EC 3.5.4.4
   2-deoxyadenosine + H2O + H+ → Deoxyinosine + Ammonium  (cytosol)
   Genes: Shewanella_baltica_S32_bc27__testmultiplegenomes.RAST.CDS.4458

49. 5-Nucleotidase (AMP) (NTD7), EC 3.1.3.5
   AMP + H2O → Adenosine + phosphate  (cytosol)
   Genes: Shewanella_baltica_S32_bc27__testmultiplegenomes.RAST.CDS.1758 or Shewanella_baltica_S32_bc27__testmultiplegenomes.RAST.CDS.174 or Shewanella_baltica_S32_bc27__testmultiplegenomes.RAST.CDS.3316 or (Shewanella_baltica_S32_bc27__testmultiplegenomes.RAST.CDS.2283 or Shewanella_baltica_S32_bc27__testmultiplegenomes.RAST.CDS.1387 or Shewanella_baltica_S32_bc27__testmultiplegenomes.RAST.CDS.2697)

50. Purine-Nucleoside Phosphorylase (Adenosine) (PUNP1), EC 2.4.2.1
   Adenosine + phosphate ⇌ Adenine + alpha-D-Ribose 1-phosphate  (cytosol)
   Genes: Shewanella_baltica_S32_bc27__testmultiplegenomes.RAST.CDS.3412 or Shewanella_baltica_S32_bc27__testmultiplegenomes.RAST.CDS.1305

51. Purine-Nucleoside Phosphorylase (Xanthosine) (PUNP7), EC 2.4.2.-, 2.4.2.1
   phosphate + xanthosine ⇌ alpha-D-Ribose 1-phosphate + Xanthine  (cytosol)
   Genes: Shewanella_baltica_S32_bc27__testmultiplegenomes.RAST.CDS.3412 or Shewanella_baltica_S32_bc27__testmultiplegenomes.RAST.CDS.1305

52. nucleoside-triphosphatase (XTP) (NTP12), EC 3.6.1
   H2O + XTP → H+ + phosphate + XDP  (cytosol)
   Genes: Shewanella_baltica_S32_bc27__testmultiplegenomes.RAST.CDS.3663

53. nucleoside-triphosphatase (GTP) (NTP3), EC 3.6.1.15, 3.6.1.5, 3.6.5.1
   GTP + H2O → GDP + H+ + phosphate  (cytosol)
   Genes: Shewanella_baltica_S32_bc27__testmultiplegenomes.RAST.CDS.581

54. Nucleoside Triphosphate Pyrophosphorylase (XTP) (NTPP11), EC 3.6.1.-, 3.6.1.66
   H2O + XTP → H+ + Diphosphate + Xanthosine 5-phosphate  (cytosol)
   Genes: Shewanella_baltica_S32_bc27__testmultiplegenomes.RAST.CDS.1348

55. GMP Synthase (GMPS2), EC 6.3.5.2
   ATP + L-glutamine + H2O + Xanthosine 5-phosphate → AMP + L-glutamate + GMP + 2 H+ + Diphosphate  (cytosol)
   Genes: Shewanella_baltica_S32_bc27__testmultiplegenomes.RAST.CDS.3177 or Shewanella_baltica_S32_bc27__testmultiplegenomes.RAST.CDS.3177

56. Guanylate Kinase (GMP:ATP) (GK1), EC 2.7.4.8
   ATP + GMP ⇌ ADP + GDP  (cytosol)
   Genes: Shewanella_baltica_S32_bc27__testmultiplegenomes.RAST.CDS.376

57. guanylate kinase (GMPdATP) (GK2), EC 2.7.4.8
   dATP + GMP ⇌ dADP + GDP  (cytosol)
   Genes: Shewanella_baltica_S32_bc27__testmultiplegenomes.RAST.CDS.376

58. Nucleoside-Diphosphate Kinase (ATP:dADP) (NDPK8), EC 2.7.4.6
   ATP + dADP ⇌ ADP + dATP  (cytosol)
   Genes: Shewanella_baltica_S32_bc27__testmultiplegenomes.RAST.CDS.2481

59. ATP:AMP Phosphotransferase Ec:2.7.4.11 (r0345)
   ATP + dAMP(2-) ⇌ ADP + dADP  (cytosol)
   Genes: Shewanella_baltica_S32_bc27__testmultiplegenomes.RAST.CDS.2651

60. 5-Nucleotidase (GMP) (NTD9), EC 3.1.3.5
   GMP + H2O → Guanosine + phosphate  (cytosol)
   Genes: Shewanella_baltica_S32_bc27__testmultiplegenomes.RAST.CDS.3316 or (Shewanella_baltica_S32_bc27__testmultiplegenomes.RAST.CDS.1387 or Shewanella_baltica_S32_bc27__testmultiplegenomes.RAST.CDS.2283 or Shewanella_baltica_S32_bc27__testmultiplegenomes.RAST.CDS.2697) or (Shewanella_baltica_S32_bc27__testmultiplegenomes.RAST.CDS.3316 or Shewanella_baltica_S32_bc27__testmultiplegenomes.RAST.CDS.1864 or Shewanella_baltica_S32_bc27__testmultiplegenomes.RAST.CDS.1863)

61. guanosine kinase (GSNK), EC 2.7.1.73
   ATP + Guanosine → ADP + GMP + H+  (cytosol)
   Genes: Shewanella_baltica_S32_bc27__testmultiplegenomes.RAST.CDS.2649

62. 5-Nucleotidase (XMP) (NTD10), EC 3.1.3.5
   H2O + Xanthosine 5-phosphate → phosphate + xanthosine  (cytosol)
   Genes: Shewanella_baltica_S32_bc27__testmultiplegenomes.RAST.CDS.3316 or (Shewanella_baltica_S32_bc27__testmultiplegenomes.RAST.CDS.2283 or Shewanella_baltica_S32_bc27__testmultiplegenomes.RAST.CDS.1387 or Shewanella_baltica_S32_bc27__testmultiplegenomes.RAST.CDS.2697) or (Shewanella_baltica_S32_bc27__testmultiplegenomes.RAST.CDS.1864 or Shewanella_baltica_S32_bc27__testmultiplegenomes.RAST.CDS.1863 or Shewanella_baltica_S32_bc27__testmultiplegenomes.RAST.CDS.3316)

63. Nucleoside triphosphate pyrophosphorylase (atp) (NTPP6), EC 3.6.1.8, 3.6.1.9
   ATP + H2O → AMP + H+ + Diphosphate  (cytosol)
   Genes: Shewanella_baltica_S32_bc27__testmultiplegenomes.RAST.CDS.3323 or Shewanella_baltica_S32_bc27__testmultiplegenomes.RAST.CDS.706

64. Ribonucleoside-Diphosphate Reductase (ADP) (RNDR1), EC 1.17.4.1
   ADP + Reduced thioredoxin → dADP + H2O + Oxidized thioredoxin  (cytosol)
   Genes: Shewanella_baltica_S32_bc27__testmultiplegenomes.RAST.CDS.2386 or Shewanella_baltica_S32_bc27__testmultiplegenomes.RAST.CDS.2385

65. ribonucleoside-diphosphate reductase (ADP) (glutaredoxin) (RNDR1b)
   ADP + glutaredoxin (reduced) → dADP + glutaredoxin (oxidized) + H2O  (cytosol)
   Genes: Shewanella_baltica_S32_bc27__testmultiplegenomes.RAST.CDS.1776

66. Ribonucleoside-Diphosphate Reductase (GDP) (RNDR2), EC 1.17.4.1
   GDP + Reduced thioredoxin → dGDP + H2O + Oxidized thioredoxin  (cytosol)
   Genes: (Shewanella_baltica_S32_bc27__testmultiplegenomes.RAST.CDS.250 or Shewanella_baltica_S32_bc27__testmultiplegenomes.RAST.CDS.4044) or Shewanella_baltica_S32_bc27__testmultiplegenomes.RAST.CDS.2386 or Shewanella_baltica_S32_bc27__testmultiplegenomes.RAST.CDS.2385

67. Deoxyguanylate Kinase (dGMP:ATP) (DGK1), EC 2.7.4.12, 2.7.4.13, 2.7.4.8
   ATP + dGMP ⇌ ADP + dGDP  (cytosol)
   Genes: Shewanella_baltica_S32_bc27__testmultiplegenomes.RAST.CDS.376

68. Nucleoside-Diphosphate Kinase (ATP:dGDP) (NDPK5), EC 2.7.4.6
   ATP + dGDP ⇌ ADP + dGTP  (cytosol)
   Genes: Shewanella_baltica_S32_bc27__testmultiplegenomes.RAST.CDS.2481

69. Nucleoside triphosphate pyrophosphorylase (dgtp) (NTPP1), EC 3.6.1.-, 3.6.1.19, 3.6.1.9
   dGTP + H2O → dGMP + H+ + Diphosphate  (cytosol)
   Genes: Shewanella_baltica_S32_bc27__testmultiplegenomes.RAST.CDS.3323

70. 5-Nucleotidase (dGMP) (NTD8), EC 3.1.3.5, 3.1.3.89
   dGMP + H2O → Deoxyguanosine + phosphate  (cytosol)
   Genes: (Shewanella_baltica_S32_bc27__testmultiplegenomes.RAST.CDS.1863 or Shewanella_baltica_S32_bc27__testmultiplegenomes.RAST.CDS.1864 or Shewanella_baltica_S32_bc27__testmultiplegenomes.RAST.CDS.3316) or Shewanella_baltica_S32_bc27__testmultiplegenomes.RAST.CDS.3316 or (Shewanella_baltica_S32_bc27__testmultiplegenomes.RAST.CDS.2697 or Shewanella_baltica_S32_bc27__testmultiplegenomes.RAST.CDS.1387 or Shewanella_baltica_S32_bc27__testmultiplegenomes.RAST.CDS.2283)

71. Nucleoside triphosphate tripolyhydrolase (NTPTP1), EC 3.1.5.1
   dGTP + H2O → Deoxyguanosine + triphosphate(5-)  (cytosol)
   Genes: Shewanella_baltica_S32_bc27__testmultiplegenomes.RAST.CDS.1962

72. adenylate kinase (Inorganic triphosphate) (ADK2), EC 2.7.4.3
   AMP + triphosphate(5-) ⇌ ADP + Diphosphate  (cytosol)
   Genes: Shewanella_baltica_S32_bc27__testmultiplegenomes.RAST.CDS.2651

73. Ribonucleoside-Diphosphate Reductase (UDP) (RNDR4), EC 1.17.4.1
   Reduced thioredoxin + UDP → dUDP + H2O + Oxidized thioredoxin  (cytosol)
   Genes: Shewanella_baltica_S32_bc27__testmultiplegenomes.RAST.CDS.2386 or Shewanella_baltica_S32_bc27__testmultiplegenomes.RAST.CDS.2385

74. ribonucleoside-diphosphate reductase (UDP) (glutaredoxin) (RNDR4b)
   glutaredoxin (reduced) + UDP → dUDP + glutaredoxin (oxidized) + H2O  (cytosol)
   Genes: Shewanella_baltica_S32_bc27__testmultiplegenomes.RAST.CDS.1776

75. ribonucleoside-triphosphate reductase (ATP) (RNTR1), EC 1.17.4.2
   ATP + Reduced thioredoxin → dATP + H2O + Oxidized thioredoxin  (cytosol)
   Genes: Shewanella_baltica_S32_bc27__testmultiplegenomes.RAST.CDS.1691

76. ribonucleoside-triphosphate reductase (GTP) (RNTR2), EC 1.17.4.2
   GTP + Reduced thioredoxin → dGTP + H2O + Oxidized thioredoxin  (cytosol)
   Genes: Shewanella_baltica_S32_bc27__testmultiplegenomes.RAST.CDS.1691

77. Sulfate Adenylyltransferase (SADT), EC 2.7.7.4
   ATP + H+ + sulfate → 5-adenylyl sulfate(2-) + Diphosphate  (cytosol)
   Genes: Shewanella_baltica_S32_bc27__testmultiplegenomes.RAST.CDS.917 or Shewanella_baltica_S32_bc27__testmultiplegenomes.RAST.CDS.918

78. Adenylyl-Sulfate Kinase (ADSK), EC 2.7.1.25
   5-adenylyl sulfate(2-) + ATP → ADP + H+ + Phosphoadenosine phosphosulfate  (cytosol)
   Genes: Shewanella_baltica_S32_bc27__testmultiplegenomes.RAST.CDS.920

79. Thymidine Kinase (ATP:Thymidine) (TMDK1), EC 2.7.1.145, 2.7.1.21
   ATP + Thymidine → ADP + dTMP + H+  (cytosol)
   Genes: Shewanella_baltica_S32_bc27__testmultiplegenomes.RAST.CDS.3024

80. Uridine hydrolase (URIH), EC 3.2.2.3
   H2O + Uridine → D-ribose + uracil  (cytosol)
   Genes: Shewanella_baltica_S32_bc27__testmultiplegenomes.RAST.CDS.723

81. Adenylosuccinate Synthase (ADSS), EC 6.3.4.4
   L-aspartate + GTP + IMP → N6-(1,2-Dicarboxyethyl)-AMP + GDP + 2 H+ + phosphate  (cytosol)
   Genes: Shewanella_baltica_S32_bc27__testmultiplegenomes.RAST.CDS.3376 or Shewanella_baltica_S32_bc27__testmultiplegenomes.RAST.CDS.3748

82. ITPcytidine 5-phosphotransferase (CYTDK3)
   Cytidine + ITP(3-) → CMP + H+ + IDP(3-)  (cytosol)
   Genes: Shewanella_baltica_S32_bc27__testmultiplegenomes.RAST.CDS.2561

83. Nucleoside-Diphosphate Kinase (ATP:IDP) (NDPK9), EC 2.7.4.6
   ATP + IDP(3-) ⇌ ADP + ITP(3-)  (cytosol)
   Genes: Shewanella_baltica_S32_bc27__testmultiplegenomes.RAST.CDS.2481

84. nucleoside-triphosphatase (ITP) (NTP10), EC 3.6.1, 3.6.1.5
   H2O + ITP(3-) → H+ + IDP(3-) + phosphate  (cytosol)
   Genes: Shewanella_baltica_S32_bc27__testmultiplegenomes.RAST.CDS.3663

85. Nucleoside Triphosphate Pyrophosphorylase (ITP) (NTPP9), EC 3.6.1.-, 3.6.1.8, 3.6.1.9
   H2O + ITP(3-) → H+ + IMP + Diphosphate  (cytosol)
   Genes: Shewanella_baltica_S32_bc27__testmultiplegenomes.RAST.CDS.1348

86. IMP Dehydrogenase (IMPD), EC 1.1.1.205
   H2O + IMP + NAD+ → H+ + NADH + Xanthosine 5-phosphate  (cytosol)
   Genes: Shewanella_baltica_S32_bc27__testmultiplegenomes.RAST.CDS.3178